Folate metabolism in Streptococcus salivarius PS4
Subsystem of AGORA2 Streptococcus salivarius PS4, a genome-scale metabolic model of Streptococcus salivarius PS4, version 2.01. It holds 27 reactions and 28 genes.

1. 4-amino-4-deoxychorismate synthase, EC 2.6.1.85
   chorismate + L-glutamine → 4-amino-4-deoxychorismate + L-glutamate  (cytosol)
   Genes: 1157946.4.351_22.peg or 1157946.4.957_21.peg
   MetaNetX MNXR30623

2. 4-aminobenzoate synthase, EC 4.1.3.38
   4-amino-4-deoxychorismate → 4-Aminobenzoate + H+ + Pyruvate  (cytosol)
   Genes: 1157946.4.351_22.peg
   MetaNetX MNXR467

3. dihydropteroate synthase, EC 2.5.1.15
   2-Amino-4-hydroxy-6-hydroxymethyl-7,8-dihydropteridine + 4-Aminobenzoate → Dihydropteroate + H2O  (cytosol)
   Genes: WP_002887703.1 or PS4_RS01445
   MetaNetX MNXR1587

4. dihydrofolate synthase, EC 6.3.2.12
   ATP + Dihydropteroate + L-glutamate → ADP + 7,8-Dihydrofolate + H+ + phosphate  (cytosol)
   Genes: 1157946.4.1175_11_19.peg or 1157946.4.283_11_19.peg
   MetaNetX MNXR32670

5. dihydrofolate reductase, EC 1.5.1.3
   7,8-Dihydrofolate + NADP+ ⇌ Folate + NADPH  (cytosol)
   Genes: PS4_RS07405 or WP_002889081.1
   MetaNetX MNXR2269

6. Dihydrofolate Reductase, EC 1.5.1.3
   7,8-Dihydrofolate + H+ + NADPH ⇌ NADP+ + 5,6,7,8-Tetrahydrofolate  (cytosol)
   Genes: 1157946.4.1450_12.peg
   Rhea 15012; KEGG R00939; MetaNetX MNXR97401

7. 5-Formyltetrahydrofolate:L-glutamate N-formiminotransferase
   5-formyltetrahydrofolate(2-) + L-glutamate ⇌ H+ + N-Formyl-L-glutamate + 5,6,7,8-Tetrahydrofolate  (cytosol)
   Genes: PS4_RS08705 or WP_002889386.1

8. TetrahydrofolateL-glutamate gamma-ligase (ADP-forming), EC 6.3.2.17
   ATP + L-glutamate + 5,6,7,8-Tetrahydrofolate → ADP + H+ + phosphate + Tetrahydrofolyl-[Glu](2)  (cytosol)
   Genes: 1157946.4.1175_11_19.peg or 1157946.4.283_11_19.peg
   MetaNetX MNXR82872

9. Formate-Tetrahydrofolate Ligase, EC 6.3.2.17
   ATP + Formate + 5,6,7,8-Tetrahydrofolate → 10-Formyltetrahydrofolate + ADP + phosphate  (cytosol)
   Genes: WP_004184127.1 or PS4_RS09335
   MetaNetX MNXR2319

10. Folylpolyglutamate Synthetase (10Fthf), EC 6.3.2.17
   10-Formyltetrahydrofolate + ATP + 4 L-glutamate → 10-formyltetrahydrofolate-[Glu](5) + ADP + 3 H2O + H+ + phosphate  (cytosol)
   Genes: (PS4_RS06055 or PS4_RS01460 or WP_004183999.1) and (WP_002887705.1 or PS4_RS01460 or PS4_RS06055)
   MetaNetX MNXR81305

11. Methenyltetrahydrofolate Cyclohydrolase, EC 3.5.4.9
   H2O + 5,10-Methenyltetrahydrofolate ⇌ 10-Formyltetrahydrofolate + H+  (cytosol)
   Genes: (WP_004184127.1 or PS4_RS09335) or (PS4_RS07240 and PS4_RS07240)
   Rhea 23703; KEGG R01655; MetaNetX MNXR101748

12. Glutamate formiminotransferase (EC 2.1.2.5) @ Glutamate formyltransferase
   5-Formiminotetrahydrofolate + L-glutamate ⇌ N-Formimidoyl-L-glutamate + H+ + 5,6,7,8-Tetrahydrofolate  (cytosol)
   Genes: WP_002889386.1 or PS4_RS08705
   MetaNetX MNXR32839

13. Glycine Cleavage System, EC 2.1.2.10
   Glycine + NAD+ + 5,6,7,8-Tetrahydrofolate → CO2 + 5,10-Methylenetetrahydrofolate + NADH + Ammonium  (cytosol)
   Genes: WP_002888603.1 or PS4_RS05105
   MetaNetX MNXR83036

14. Methylenetetrahydrofolate Dehydrogenase (NADP), EC 1.5.1.5
   5,10-Methylenetetrahydrofolate + NADP+ ⇌ 5,10-Methenyltetrahydrofolate + NADPH  (cytosol)
   Genes: PS4_RS07240 and PS4_RS07240
   Rhea 22815; KEGG R01220; MetaNetX MNXR101749

15. aminomethyltransferase
   5-formyltetrahydrofolate(2-) + H+ ⇌ H2O + 5,10-Methenyltetrahydrofolate  (cytosol)
   Genes: WP_002888603.1 or PS4_RS05105
   MetaNetX MNXR2272

16. rxn03005
   N2-Formyl-N1-(5-phospho-D-ribosyl)glycinamide + 2 H+ + 5,6,7,8-Tetrahydrofolate ⇌ N1-(5-Phospho-D-ribosyl)glycinamide + H2O + 5,10-Methenyltetrahydrofolate  (cytosol)
   Genes: WP_002888603.1 or PS4_RS05105

17. 5-Methyltetrahydrofolate:NAD+ Oxidoreductase / Ec:1.5.1.20
   5-Methyltetrahydrofolate + NAD+ ⇌ 2 H+ + 5,10-Methylenetetrahydrofolate + NADH  (cytosol)
   MetaNetX MNXR3644

18. dihydropteroate synthase, EC 2.5.1.15
   2-Amino-4-hydroxy-6-hydroxymethyl-7,8-dihydropteridine diphosphate + 4-Aminobenzoate → Dihydropteroate + Diphosphate  (cytosol)
   Genes: 1157946.4.280.peg
   MetaNetX MNXR69004

19. alkaline phosphatase (Dihydroneopterin), EC 3.1.3.1
   7,8-dihydroneopterin 3-triphosphate(4-) + 3 H2O → Dihydroneopterin + 2 H+ + 3 phosphate  (cytosol)
   Genes: WP_037613314.1
   MetaNetX MNXR603

20. dihydroneopterin aldolase, EC 4.1.2.25
   Dihydroneopterin → 2-Amino-4-hydroxy-6-hydroxymethyl-7,8-dihydropteridine + glycolaldehyde  (cytosol)
   Genes: 1157946.4.278_7.peg
   MetaNetX MNXR1567

21. 2-amino-4-hydroxy-6-hydroxymethyldihydropteridine diphosphokinase, EC 2.7.6.3
   2-Amino-4-hydroxy-6-hydroxymethyl-7,8-dihydropteridine + ATP → 2-Amino-4-hydroxy-6-hydroxymethyl-7,8-dihydropteridine diphosphate + AMP + H+  (cytosol)
   Genes: 1157946.4.277.peg
   MetaNetX MNXR55638

22. Meso-diaminopimelate D-dehydrogenase, EC 1.4.1.16
   meso-2,6-Diaminoheptanedioate + H2O + NADP+ ⇌ H+ + L-2-Amino-6-oxopimelate + NADPH + Ammonium  (cytosol)
   Genes: 1157946.4.737.peg
   MetaNetX MNXR93769

23. 5-Formethyltetrahydrofolate Cyclo-Ligase, EC 6.3.3.2
   5-formyltetrahydrofolate(2-) + ATP → ADP + 5,10-Methenyltetrahydrofolate + phosphate  (cytosol)
   Genes: WP_002888691.1 or PS4_RS05425
   Rhea 10491; KEGG R02301; MetaNetX MNXR99668

24. GTP 7, 8-8, 9-Dihydrolase, EC 3.5.4.16
   GTP + H2O → Formamidopyrimidine nucleoside triphosphate  (cytosol)
   Genes: PS4_RS01450
   MetaNetX MNXR2834

25. Formamidopyrimidine Nucleoside Triphosphate 7, 8-8, 9-Dihydrolase, EC 3.5.4.16
   Formamidopyrimidine nucleoside triphosphate + H2O → 2,5-Diaminopyrimidine nucleoside triphosphate + Formate + H+  (cytosol)
   Genes: PS4_RS01450
   MetaNetX MNXR85297

26. GTP 7, 8-8, 9-Dihydrolase, EC 3.5.4.16
   2,5-Diaminopyrimidine nucleoside triphosphate → 2,5-Diamino-6-(5-triphosphoryl-3,4-trihydroxy-2-oxopentyl)- amino-4-oxopyrimidine  (cytosol)
   Genes: PS4_RS01450
   MetaNetX MNXR74388

27. 2-Amino-4-Hydroxy-6- (Erythro-1, 2, 3-Trihydroxypropyl) Dihydropteridine Triphosphate 7, 8-8, 9-Dihydrolase, EC 3.5.4.16
   7,8-dihydroneopterin 3-triphosphate(4-) + H2O → 2,5-Diamino-6-(5-triphosphoryl-3,4-trihydroxy-2-oxopentyl)- amino-4-oxopyrimidine  (cytosol)
   Genes: PS4_RS01450
   MetaNetX MNXR74304

Genes: PS4_RS08705, WP_002889386.1, 1157946.4.351_22.peg, 1157946.4.957_21.peg, WP_037613314.1, 1157946.4.737.peg, PS4_RS07405, WP_002889081.1, 1157946.4.1450_12.peg, 1157946.4.1175_11_19.peg, 1157946.4.283_11_19.peg, 1157946.4.278_7.peg, WP_002887703.1, PS4_RS01445, 1157946.4.280.peg, WP_002888603.1, PS4_RS05105, PS4_RS06055, PS4_RS01460, WP_004183999.1, WP_002887705.1, WP_002888691.1, PS4_RS05425, WP_004184127.1, PS4_RS09335, 1157946.4.277.peg, PS4_RS07240, PS4_RS01450